# Glycine, serine and threonine metabolism - Alteromonas sp. Mex14
KEGG pathway altm00260
Organism: Alteromonas sp. Mex14 (Prokaryotes > Bacteria > other Gammaproteobacteria > Alteromonas)
Genes are placed on KEGG's reference pathway by orthology. The organism may not use every step.
Only part of this genome's gene assignments is listed here.
Class: Metabolism > Amino acid metabolism

Reactions:
  4-Phospho-L-aspartate => L-Aspartate 4-semialdehyde. L-Aspartate 4-semialdehyde + Orthophosphate + NADP+ <=> 4-Phospho-L-aspartate + NADPH + H+ (R02291, EC 1.2.1.11). Catalysed by aspartate-semialdehyde dehydrogenase: BM527_11710.
  Glycine <=> L-Serine. 5,10-Methylenetetrahydrofolate + Glycine + H2O <=> Tetrahydrofolate + L-Serine (R00945, EC 2.1.2.1). Catalysed by glycine hydroxymethyltransferase: glyA (BM527_12415).
  L-Serine => Pyruvate. L-Serine <=> Pyruvate + Ammonia (R00220, EC 4.3.1.19). Catalysed by threonine dehydratase: BM527_18705.
  3-Phospho-D-glycerate <=> 3-Phosphonooxypyruvate. 3-Phospho-D-glycerate + NAD+ <=> 3-Phosphonooxypyruvate + NADH + H+ (R01513, EC 1.1.1.95). Catalysed by D-3-phosphoglycerate dehydrogenase / 2-oxoglutarate reductase: BM527_13950.
  [Protein]-S8-aminomethyldihydrolipoyllysine + Tetrahydrofolate <=> Dihydrolipoylprotein + 5,10-Methylenetetrahydrofolate + Ammonia (R04125, EC 2.1.2.10). Catalysed by glycine cleavage system T protein (aminomethyltransferase): gcvT (BM527_13840).
  L-Threonine => 2-Oxobutanoate. L-Threonine <=> 2-Oxobutanoate + Ammonia (R00996, EC 4.3.1.19). Catalysed by threonine dehydratase: BM527_18705.
  2-Phospho-D-glycerate <=> 3-Phospho-D-glycerate (R01518, EC 5.4.2.11). Catalysed by 2,3-bisphosphoglycerate-dependent phosphoglycerate mutase: gpmA (BM527_01590).

Other genes on the map:
  BM527_13835: glycine cleavage system protein H [K02437]
